Sulfur metabolism in Escherichia coli 99 1805
Subsystem of AGORA2 Escherichia coli 99 1805, a genome-scale metabolic model of Escherichia coli 99 1805, version 2.01. It holds 12 reactions and 21 genes.

- S-Alkyl-L-cysteine S-oxide ⇌ 2-aminoacrylic acid + Alkyl sulfenate in the cytosol. S-Alkyl-L-cysteine S-oxide alkyl-sulfenate-lyase, encoded by BC69_RS18045 or WP_001302355.1.
- 2 Aryl thiol + Hydroperoxide ⇌ H2O + alcohol + Oxidized thiol-containing reductant (R-S-S-R) in the cytosol. thiol-containing-reductant:hydroperoxide oxidoreductase, encoded by WP_001068682.1 or WP_000152320.1.
- H2O + S-Methyl-3-phospho-1-thio-D-glycerate ⇌ H+ + S-Methyl-1-thio-D-glycerate + phosphate in the cytosol. S-Methyl-3-phospho-1-thio-D-glycerate phosphohydrolase, encoded by BC69_RS19855 or WP_000032691.1.
- phosphate + Sulfoacetaldehyde → Acetyl phosphate + H+ + Sulfite in the cytosol. Sulfoacetaldehyde acetyltransferase (EC 2.3.3.15), encoded by WP_001285914.1 or BC69_RS02265.
- 5 H+ + 3 NADPH + Sulfite → 3 H2O + Hydrogen sulfide + 3 NADP+ in the cytosol. sulfite reductase (NADPH2) (EC 1.8.1.2), encoded by 1005436.3.3266_14.peg or 1005436.3.3267_15.peg.
- 2 Reduced glutathione + thiosulfate(2-) ⇌ Oxidized glutathione + Hydrogen sulfide + Sulfite in the cytosol. Thiosulfate thiol sulfurtransferase, encoded by WP_000144581.1. MetaNetX MNXR84885.
- hydrogen cyanide + thiosulfate(2-) ⇌ H+ + Sulfite + thiocyanate in the cytosol. Thiosulfate Sulfurtransferase (EC 2.8.1.1), encoded by BC69_RS20065. MetaNetX MNXR68599.
- ATP + GTP + H2O + sulfate → 5-adenylyl sulfate(2-) + GDP + phosphate + Diphosphate in the cytosol. Sulfate adenyltransferase (EC 2.7.7.4), encoded by (BC69_RS16730 or WP_000372111.1) and BC69_RS16725. MetaNetX MNXR69878.
- 2-Oxoglutarate + O2 + Taurine → Aminoacetaldehyde + CO2 + H+ + Sulfite + Succinate in the cytosol. Taurine dioxygenase (EC 1.14.11.17), encoded by BC69_RS02455. MetaNetX MNXR69939.
- Reduced FMN + O2 + Taurine → Aminoacetaldehyde + FMN + H2O + H+ + Sulfite in the cytosol. FMN-dependent monooxygenase taurine, encoded by BC69_RS05455 or WP_000055981.1. MetaNetX MNXR82821.
- H2O + Phosphoadenosine phosphosulfate + Reduced thioredoxin → AMP + 2 H+ + phosphate + Sulfite + Oxidized thioredoxin in the cytosol. AMP,sulfite:thioredoxin-disulfide oxidoreductase(adenosine-5-phosphosulfate-forming) (EC 1.8.4.10), encoded by BC69_RS16785 and unknown gene. MetaNetX MNXR81713.
- H+ + NADPH + Oxidized thioredoxin ⇌ NADP+ + Reduced thioredoxin in the cytosol. Thioredoxin reductase (EC 1.8.1.9), encoded by BC69_RS05225 or WP_000537418.1. MetaNetX MNXR84310.